# Cardiolipin Biosynthesis CL(15:0/18:3(9Z,12Z,15Z)/20:0/20:4(5Z,8Z,11Z,14Z)) (SMP0098149, PW099172)

Organism: Drosophila melanogaster
Category: Metabolite Pathway / Metabolic

## Description
Cardiolipin (CL) is an important component of the inner mitochondrial membrane where it constitutes about 20% of the total lipid composition. It is essential for the optimal function of numerous enzymes that are involved in mitochondrial energy metabolism (Wikipedia). Cardiolipin biosynthesis occurs mainly in the mitochondria, but there also exists an alternative synthesis route for CDP-diacylglycerol that takes place in the endoplasmic reticulum. This second route may supplement this pathway. All membrane-localized enzymes are coloured dark green in the image. First, dihydroxyacetone phosphate (or glycerone phosphate) from glycolysis is used by the cytosolic enzyme glycerol-3-phosphate dehydrogenase [NAD(+)] to synthesize sn-glycerol 3-phosphate. Second, the mitochondrial outer membrane enzyme glycerol-3-phosphate acyltransferase esterifies an acyl-group to the sn-1 position of sn-glycerol 3-phosphate to form 1-acyl-sn-glycerol 3-phosphate (lysophosphatidic acid or LPA). Third, the enzyme 1-acyl-sn-glycerol-3-phosphate acyltransferase converts LPA into phosphatidic acid (PA or 1,2-diacyl-sn-glycerol 3-phosphate) by esterifying an acyl-group to the sn-2 position of the glycerol backbone. PA is then transferred to the inner mitochondrial membrane to continue cardiolipin synthesis. Fourth, magnesium-dependent phosphatidate cytidylyltransferase catalyzes the conversion of PA into CDP-diacylglycerol. Fifth, CDP-diacylglycerol--glycerol-3-phosphate 3-phosphatidyltransferase synthesizes phosphatidylglycerophosphate (PGP). Sixth, phosphatidylglycerophosphatase and protein-tyrosine phosphatase dephosphorylates PGP to form phosphatidylglycerol (PG). Last, cardiolipin synthase catalyzes the synthesis of cardiolipin by transferring a phosphatidyl group from a second CDP-diacylglycerol to PG. It requires a divalent metal cation cofactor.

## Steps
1. NADH + Dihydroxyacetone phosphate + Hydrogen Ion => NAD + Glycerol 3-phosphate; enzyme: Glycerol-3-phosphate dehydrogenase [NAD(+)], cytoplasmic (Gpdh)
2. Pentadecanoyl-CoA + Glycerol 3-phosphate => Coenzyme A + LPA(15:0/0:0); enzyme: BcDNA.GH07066 (mino)
3. alpha-Linolenoyl-CoA + LPA(15:0/0:0) => Coenzyme A + PA(15:0/18:3(9Z,12Z,15Z)); enzyme: 1-acyl-sn-glycerol-3-phosphate acyltransferase (Agpat1)
4. Transport: PA(15:0/18:3(9Z,12Z,15Z)) [Mitochondrial Outer Membrane] => PA(15:0/18:3(9Z,12Z,15Z)) [Mitochondrial Inner Membrane]
5. Cytidine triphosphate + PA(15:0/18:3(9Z,12Z,15Z)) => CDP-DG(15:0/18:3(9Z,12Z,15Z)) + Pyrophosphate; enzyme: Phosphatidate cytidylyltransferase (CdsA-RA); EC 2.7.7.41
6. CDP-DG(15:0/18:3(9Z,12Z,15Z)) + Glycerol 3-phosphate => Cytidine monophosphate + PGP(15:0/18:3(9Z,12Z,15Z)); enzyme: CDP-diacylglycerol--glycerol-3-phosphate 3-phosphatidyltransferase (PL D); EC 2.7.8.5
7. Water + PGP(15:0/18:3(9Z,12Z,15Z)) => PG(15:0/18:3(9Z,12Z,15Z)) + Phosphate; enzyme: Phosphatidylglycerophosphatase and protein-tyrosine phosphatase 1 (PTPMT1)
8. PG(15:0/18:3(9Z,12Z,15Z)) + CDP-DG(20:0/20:4(5Z,8Z,11Z,14Z)) => Cytidine monophosphate + CL(15:0/18:3(9Z,12Z,15Z)/20:0/20:4(5Z,8Z,11Z,14Z)); enzyme: Probable cardiolipin synthase (CMP-forming) (CLS)

## Linked pathways
Glycolysis via Dihydroxyacetone phosphate

## Proteins
Phosphatidate cytidylyltransferase (CdsA-RA, B6IDT4); BcDNA.GH07066 (mino, Q9Y137); 1-acyl-sn-glycerol-3-phosphate acyltransferase (Agpat1, Q9VYJ4); Glycerol-3-phosphate dehydrogenase [NAD(+)], cytoplasmic (Gpdh, Q9VML0); CDP-diacylglycerol--glycerol-3-phosphate 3-phosphatidyltransferase (PL D, Q9VE36); Phosphatidylglycerophosphatase and protein-tyrosine phosphatase 1 (PTPMT1, Q9VCI6); Probable cardiolipin synthase (CMP-forming) (CLS, Q9VBN4)

## Metabolites
CDP-DG(15:0/18:3(9Z,12Z,15Z)); CDP-DG(20:0/20:4(5Z,8Z,11Z,14Z)); CL(15:0/18:3(9Z,12Z,15Z)/20:0/20:4(5Z,8Z,11Z,14Z)); Coenzyme A; Cytidine monophosphate; Cytidine triphosphate; Dihydroxyacetone phosphate; Glycerol 3-phosphate; Hydrogen Ion; LPA(15:0/0:0); NAD; NADH; PA(15:0/18:3(9Z,12Z,15Z)); PG(15:0/18:3(9Z,12Z,15Z)); PGP(15:0/18:3(9Z,12Z,15Z)); Pentadecanoyl-CoA; Phosphate; Pyrophosphate; Water; alpha-Linolenoyl-CoA

## References
PMID 21676256, PMID 22409430, PMID 21985965, PMID 10731132, PMID 12537568, PMID 12537572